A KEGG organism pathway
Organism: Oxalobacter vibrioformis (Prokaryotes > Bacteria > Betaproteobacteria > Oxalobacter)
The steps and any description are KEGG's general ones. This genome's genes are matched to them by orthology.
Only part of this genome's gene assignments is listed here.

## Reaction sequence 1
1. Acetyl-[acyl-carrier protein] + Malonyl-[acyl-carrier protein] => Acetoacetyl-[acp]. Acetyl-[acyl-carrier protein] + Malonyl-[acyl-carrier protein] <=> Acetoacetyl-[acp] + CO2 + Acyl-carrier protein (R04355, EC 2.3.1.179). Catalysed by 3-oxoacyl-[acyl-carrier-protein] synthase II: fabF (NB640_02965).
2. Acetoacetyl-[acp] => (3R)-3-Hydroxybutanoyl-[acyl-carrier protein]. (3R)-3-Hydroxybutanoyl-[acyl-carrier protein] + NADP+ <=> Acetoacetyl-[acp] + NADPH + H+ (R04533, EC 1.1.1.100). Catalysed by 3-oxoacyl-[acyl-carrier protein] reductase: fabG (NB640_00680), fabG (NB640_02975).
3. (3R)-3-Hydroxybutanoyl-[acyl-carrier protein] => But-2-enoyl-[acyl-carrier protein]. (3R)-3-Hydroxybutanoyl-[acyl-carrier protein] <=> But-2-enoyl-[acyl-carrier protein] + H2O (R04428, EC 4.2.1.59). Catalysed by 3-hydroxyacyl-[acyl-carrier-protein] dehydratase: fabZ (NB640_02390).
4. But-2-enoyl-[acyl-carrier protein] => Butyryl-[acp]. Butyryl-[acp] + NAD+ <=> But-2-enoyl-[acyl-carrier protein] + NADH + H+ (R04429, EC 1.3.1.9). Catalysed by enoyl-[acyl-carrier protein] reductase I: fabI (NB640_03305). Alternatively: Butyryl-[acp] + NADP+ <=> But-2-enoyl-[acyl-carrier protein] + NADPH + H+ (R04430, EC 1.3.1.10). Catalysed by enoyl-[acyl-carrier protein] reductase I: fabI.
5. Butyryl-[acp] + Malonyl-[acyl-carrier protein] => 3-Oxohexanoyl-[acp]. Butyryl-[acp] + Malonyl-[acyl-carrier protein] <=> 3-Oxohexanoyl-[acp] + CO2 + Acyl-carrier protein (R04952, EC 2.3.1.179). Catalysed by 3-oxoacyl-[acyl-carrier-protein] synthase II: fabF.
6. 3-Oxohexanoyl-[acp] => (3R)-3-Hydroxyhexanoyl-[acyl-carrier protein]. (3R)-3-Hydroxyhexanoyl-[acyl-carrier protein] + NADP+ <=> 3-Oxohexanoyl-[acp] + NADPH + H+ (R04953, EC 1.1.1.100). Catalysed by 3-oxoacyl-[acyl-carrier protein] reductase: fabG.
7. (3R)-3-Hydroxyhexanoyl-[acyl-carrier protein] => trans-Hex-2-enoyl-[acp]. (3R)-3-Hydroxyhexanoyl-[acyl-carrier protein] <=> trans-Hex-2-enoyl-[acp] + H2O (R04954, EC 4.2.1.59). Catalysed by 3-hydroxyacyl-[acyl-carrier-protein] dehydratase: fabZ.
8. trans-Hex-2-enoyl-[acp] => Hexanoyl-[acp]. Hexanoyl-[acp] + NAD+ <=> trans-Hex-2-enoyl-[acp] + NADH + H+ (R04955, EC 1.3.1.9). Catalysed by enoyl-[acyl-carrier protein] reductase I: fabI. Alternatively: Hexanoyl-[acp] + NADP+ <=> trans-Hex-2-enoyl-[acp] + NADPH + H+ (R04956, EC 1.3.1.10). Catalysed by enoyl-[acyl-carrier protein] reductase I: fabI.
9. Hexanoyl-[acp] + Malonyl-[acyl-carrier protein] => 3-Oxooctanoyl-[acp]. Hexanoyl-[acp] + Malonyl-[acyl-carrier protein] <=> 3-Oxooctanoyl-[acp] + CO2 + Acyl-carrier protein (R04957, EC 2.3.1.179). Catalysed by 3-oxoacyl-[acyl-carrier-protein] synthase II: fabF.
10. 3-Oxooctanoyl-[acp] => (3R)-3-Hydroxyoctanoyl-[acyl-carrier protein]. (3R)-3-Hydroxyoctanoyl-[acyl-carrier protein] + NADP+ <=> 3-Oxooctanoyl-[acp] + NADPH + H+ (R04536, EC 1.1.1.100). Catalysed by 3-oxoacyl-[acyl-carrier protein] reductase: fabG.
11. (3R)-3-Hydroxyoctanoyl-[acyl-carrier protein] => trans-Oct-2-enoyl-[acp]. (3R)-3-Hydroxyoctanoyl-[acyl-carrier protein] <=> trans-Oct-2-enoyl-[acp] + H2O (R04537, EC 4.2.1.59). Catalysed by 3-hydroxyacyl-[acyl-carrier-protein] dehydratase: fabZ.
12. trans-Oct-2-enoyl-[acp] => Octanoyl-[acp]. Octanoyl-[acp] + NAD+ <=> trans-Oct-2-enoyl-[acp] + NADH + H+ (R04958, EC 1.3.1.9). Catalysed by enoyl-[acyl-carrier protein] reductase I: fabI. Alternatively: Octanoyl-[acp] + NADP+ <=> trans-Oct-2-enoyl-[acp] + NADPH + H+ (R04959, EC 1.3.1.10). Catalysed by enoyl-[acyl-carrier protein] reductase I: fabI.
13. Octanoyl-[acp] + Malonyl-[acyl-carrier protein] => 3-Oxodecanoyl-[acp]. Octanoyl-[acp] + Malonyl-[acyl-carrier protein] <=> 3-Oxodecanoyl-[acp] + CO2 + Acyl-carrier protein (R04960, EC 2.3.1.179). Catalysed by 3-oxoacyl-[acyl-carrier-protein] synthase II: fabF.
14. 3-Oxodecanoyl-[acp] => (3R)-3-Hydroxydecanoyl-[acyl-carrier protein]. (3R)-3-Hydroxydecanoyl-[acyl-carrier protein] + NADP+ <=> 3-Oxodecanoyl-[acp] + NADPH (R04534, EC 1.1.1.100). Catalysed by 3-oxoacyl-[acyl-carrier protein] reductase: fabG.
15. (3R)-3-Hydroxydecanoyl-[acyl-carrier protein] => trans-Dec-2-enoyl-[acp]. (3R)-3-Hydroxydecanoyl-[acyl-carrier protein] <=> trans-Dec-2-enoyl-[acp] + H2O (R04535, EC 4.2.1.59). Catalysed by 3-hydroxyacyl-[acyl-carrier-protein] dehydratase: fabZ.
16. trans-Dec-2-enoyl-[acp] => Decanoyl-[acp]. Decanoyl-[acp] + NAD+ <=> trans-Dec-2-enoyl-[acp] + NADH + H+ (R04961, EC 1.3.1.9). Catalysed by enoyl-[acyl-carrier protein] reductase I: fabI. Alternatively: Decanoyl-[acp] + NADP+ <=> trans-Dec-2-enoyl-[acp] + NADPH + H+ (R04962, EC 1.3.1.10). Catalysed by enoyl-[acyl-carrier protein] reductase I: fabI.
17. Decanoyl-[acp] + Malonyl-[acyl-carrier protein] => 3-Oxododecanoyl-[acp]. Decanoyl-[acp] + Malonyl-[acyl-carrier protein] <=> 3-Oxododecanoyl-[acp] + CO2 + Acyl-carrier protein (R04963, EC 2.3.1.179). Catalysed by 3-oxoacyl-[acyl-carrier-protein] synthase II: fabF.
18. 3-Oxododecanoyl-[acp] => (3R)-3-Hydroxydodecanoyl-[acyl-carrier protein]. (3R)-3-Hydroxydodecanoyl-[acyl-carrier protein] + NADP+ <=> 3-Oxododecanoyl-[acp] + NADPH + H+ (R04964, EC 1.1.1.100). Catalysed by 3-oxoacyl-[acyl-carrier protein] reductase: fabG.
19. (3R)-3-Hydroxydodecanoyl-[acyl-carrier protein] => trans-Dodec-2-enoyl-[acp]. (3R)-3-Hydroxydodecanoyl-[acyl-carrier protein] <=> trans-Dodec-2-enoyl-[acp] + H2O (R04965, EC 4.2.1.59). Catalysed by 3-hydroxyacyl-[acyl-carrier-protein] dehydratase: fabZ.
20. trans-Dodec-2-enoyl-[acp] => Dodecanoyl-[acyl-carrier protein]. Dodecanoyl-[acyl-carrier protein] + NAD+ <=> trans-Dodec-2-enoyl-[acp] + NADH + H+ (R04724, EC 1.3.1.9). Catalysed by enoyl-[acyl-carrier protein] reductase I: fabI. Alternatively: Dodecanoyl-[acyl-carrier protein] + NADP+ <=> trans-Dodec-2-enoyl-[acp] + NADPH + H+ (R04725, EC 1.3.1.10). Catalysed by enoyl-[acyl-carrier protein] reductase I: fabI.
21. Dodecanoyl-[acyl-carrier protein] + Malonyl-[acyl-carrier protein] => 3-Oxotetradecanoyl-[acp]. Dodecanoyl-[acyl-carrier protein] + Malonyl-[acyl-carrier protein] <=> 3-Oxotetradecanoyl-[acp] + CO2 + Acyl-carrier protein (R04726, EC 2.3.1.179). Catalysed by 3-oxoacyl-[acyl-carrier-protein] synthase II: fabF.
22. 3-Oxotetradecanoyl-[acp] => (3R)-3-Hydroxytetradecanoyl-[acyl-carrier protein]. (3R)-3-Hydroxytetradecanoyl-[acyl-carrier protein] + NADP+ <=> 3-Oxotetradecanoyl-[acp] + NADPH + H+ (R04566, EC 1.1.1.100). Catalysed by 3-oxoacyl-[acyl-carrier protein] reductase: fabG.
23. (3R)-3-Hydroxytetradecanoyl-[acyl-carrier protein] => trans-Tetradec-2-enoyl-[acp]. (3R)-3-Hydroxytetradecanoyl-[acyl-carrier protein] <=> trans-Tetradec-2-enoyl-[acp] + H2O (R04568, EC 4.2.1.59). Catalysed by 3-hydroxyacyl-[acyl-carrier-protein] dehydratase: fabZ.
24. trans-Tetradec-2-enoyl-[acp] => Tetradecanoyl-[acp]. Tetradecanoyl-[acp] + NAD+ <=> trans-Tetradec-2-enoyl-[acp] + NADH + H+ (R04966, EC 1.3.1.9). Catalysed by enoyl-[acyl-carrier protein] reductase I: fabI. Alternatively: Tetradecanoyl-[acp] + NADP+ <=> trans-Tetradec-2-enoyl-[acp] + NADPH + H+ (R04967, EC 1.3.1.10). Catalysed by enoyl-[acyl-carrier protein] reductase I: fabI.
25. Tetradecanoyl-[acp] + Malonyl-[acyl-carrier protein] => 3-Oxohexadecanoyl-[acp]. Tetradecanoyl-[acp] + Malonyl-[acyl-carrier protein] <=> 3-Oxohexadecanoyl-[acp] + CO2 + Acyl-carrier protein (R04968, EC 2.3.1.179). Catalysed by 3-oxoacyl-[acyl-carrier-protein] synthase II: fabF.
26. 3-Oxohexadecanoyl-[acp] => (3R)-3-Hydroxypalmitoyl-[acyl-carrier protein]. (3R)-3-Hydroxypalmitoyl-[acyl-carrier protein] + NADP+ <=> 3-Oxohexadecanoyl-[acp] + NADPH + H+ (R04543, EC 1.1.1.100). Catalysed by 3-oxoacyl-[acyl-carrier protein] reductase: fabG.
27. (3R)-3-Hydroxypalmitoyl-[acyl-carrier protein] => trans-Hexadec-2-enoyl-[acp]. (3R)-3-Hydroxypalmitoyl-[acyl-carrier protein] <=> trans-Hexadec-2-enoyl-[acp] + H2O (R04544, EC 4.2.1.59). Catalysed by 3-hydroxyacyl-[acyl-carrier-protein] dehydratase: fabZ.
28. trans-Hexadec-2-enoyl-[acp] => Hexadecanoyl-[acp]. Hexadecanoyl-[acp] + NAD+ <=> trans-Hexadec-2-enoyl-[acp] + NADH + H+ (R04969, EC 1.3.1.9). Catalysed by enoyl-[acyl-carrier protein] reductase I: fabI. Alternatively: Hexadecanoyl-[acp] + NADP+ <=> trans-Hexadec-2-enoyl-[acp] + NADPH + H+ (R04970, EC 1.3.1.10). Catalysed by enoyl-[acyl-carrier protein] reductase I: fabI.

## Reaction sequence 2 (genes listed for only part of it)
1. Acetyl-CoA => Malonyl-CoA. ATP + Acetyl-CoA + HCO3- <=> ADP + Orthophosphate + Malonyl-CoA (R00742, EC 6.4.1.2). Catalysed by acetyl-CoA carboxylase, biotin carboxylase subunit: accC (NB640_05305); acetyl-CoA carboxylase carboxyl transferase subunit alpha: NB640_09400; acetyl-CoA carboxylase carboxyl transferase subunit beta: accD (NB640_03885); acetyl-CoA carboxylase biotin carboxyl carrier protein: accB (NB640_05300).
2. Malonyl-CoA => Malonyl-[acyl-carrier protein]. Malonyl-CoA + Acyl-carrier protein <=> CoA + Malonyl-[acyl-carrier protein] (R01626, EC 2.3.1.39). Catalysed by [acyl-carrier-protein] S-malonyltransferase: fabD (NB640_02980).
3. From the substrate of step 1: Acetyl-CoA => Acetyl-[acyl-carrier protein]. Reaction R01624.
4. Acetyl-[acyl-carrier protein] + Malonyl-[acyl-carrier protein] => Acetoacetyl-[acp]. Reaction R04355 (fabF), as in step 1 of reaction sequence 1.
  Alternative to steps 3-4: Acetyl-CoA + Malonyl-[acyl-carrier protein] => Acetoacetyl-[acp]. Acetyl-CoA + Malonyl-[acyl-carrier protein] <=> Acetoacetyl-[acp] + CoA + CO2 (R10707, EC 2.3.1.180). Catalysed by 3-oxoacyl-[acyl-carrier-protein] synthase III: NB640_02985.

## Further reactions
  Hexadecanoyl-[acp] => 3-Oxostearoyl-[acp]. Hexadecanoyl-[acp] + Malonyl-[acyl-carrier protein] <=> 3-Oxostearoyl-[acp] + Acyl-carrier protein + CO2 (R07762, EC 2.3.1.179). Catalysed by 3-oxoacyl-[acyl-carrier-protein] synthase II: fabF.
  3-Oxostearoyl-[acp] => (3R)-3-Hydroxyoctadecanoyl-[acyl-carrier protein]. 3-Oxostearoyl-[acp] + NADPH + H+ <=> (3R)-3-Hydroxyoctadecanoyl-[acyl-carrier protein] + NADP+ (R07763, EC 1.1.1.100). Catalysed by 3-oxoacyl-[acyl-carrier protein] reductase: fabG.
  (3R)-3-Hydroxyoctadecanoyl-[acyl-carrier protein] => (2E)-Octadecenoyl-[acp]. (3R)-3-Hydroxyoctadecanoyl-[acyl-carrier protein] <=> (2E)-Octadecenoyl-[acp] + H2O (R07764, EC 2.3.1.-, 4.2.1.-). Catalysed by 3-hydroxyacyl-[acyl-carrier-protein] dehydratase: fabZ.
  (2E)-Octadecenoyl-[acp] => Octadecanoyl-[acyl-carrier protein]. (2E)-Octadecenoyl-[acp] + NADH + H+ <=> Octadecanoyl-[acyl-carrier protein] + NAD+ (R07765, EC 1.3.1.9). Catalysed by enoyl-[acyl-carrier protein] reductase I: fabI.

Name of this pathway: Fatty acid metabolism - Oxalobacter vibrioformis
KEGG pathway ovb01212
Class: Pathway map

## Modules complete in this genome
  Fatty acid biosynthesis, initiation (M00082)
  Fatty acid biosynthesis, elongation (M00083)
